One subsystem of SRR9220722.asm1 (Gibbons-Lab/2021_microbiome_course_data), a genome-scale metabolic model of an organism or community that the file does not name: 14 reactions and 2 genes.
The model file names no subsystems; reactions are grouped by the subsystem or pathway that their identifiers have in BiGG, VMH, KEGG or MetaCyc, so a group may be only a fragment of its pathway.

- 5-Amino-2-oxopentanoate ⇌ 1-Pyrroline-2-carboxylate + H2O + H+ in the cytosol. 1 Pyrroline 2 carboxylate cyclation, spontaneous (no gene).
- L alaninylhistidine + H2O → L-Alanine + L-Histidine in the cytosol. Aminopeptidase  Ala His, encoded by k141_229_134 or k141_47_14.
- L alaninylleucine + H2O → L-Alanine + L-Leucine in the cytosol. Aminopeptidase  Ala Leu, encoded by k141_229_134 or k141_47_14.
- H2O + Leucylleucine ⇌ 2 L-Leucine in the cytosol. Hydrolysis of Leucylleucine in the small intestine for cellular uptake (EC 3.4.13), encoded by k141_229_134 or k141_47_14. MetaNetX MNXR101050.
- L alaninylthreonine + H2O → L-Alanine + L-Threonine in the cytosol. Aminopeptidase  Ala Thr, encoded by k141_229_134 or k141_47_14.
- L alaninyltryptophan + H2O → L-Alanine + L-Tryptophan in the cytosol. Aminopeptidase  Ala Trp, encoded by k141_229_134 or k141_47_14.
- L glycinylglutamine + H2O → L-Glutamine + Glycine in the cytosol. Aminopeptidase  Gly Gln, encoded by k141_229_134 or k141_47_14.
- L glycinylglutamate + H2O → L-Glutamate + Glycine in the cytosol. Aminopeptidase  Gly Glu, encoded by k141_229_134 or k141_47_14.
- L Glycinylmethionine + H2O → Glycine + L-Methionine in the cytosol. Aminopeptidase  Gly Met, encoded by k141_229_134 or k141_47_14.
- L glycinylserine + H2O → Glycine + L-Serine in the cytosol. Aminopeptidase  Gly Ser, encoded by k141_229_134 or k141_47_14.
- H2O + L histidinylglycine → Glycine + L-Histidine in the cytosol. Aminopeptidase  His Gly, encoded by k141_229_134 or k141_47_14.
- H2O + L histidinylhistidine → 2 L-Histidine in the cytosol. Aminopeptidase  His His, encoded by k141_229_134 or k141_47_14.
- Glycylglycine + H2O → 2 Glycine in the cytosol. Hydrolysis of glycylycine for uptake, encoded by k141_229_134 or k141_47_14. MetaNetX MNXR100345.
- Glycylphenylalanine + H2O → Glycine + L-Phenylalanine in the cytosol. Hydrolysis of glycylphenylalanine (EC 3.4.11.2), encoded by k141_229_134 or k141_47_14. MetaNetX MNXR143145.

Subsystem: Alternate Carbon and Nitrogen source, Dipeptide Metabolism